Pseudogracilibacillus_sp_MAG_01_testmultiplegenomes (TheMEMOLab/SalmonMicrobialGenomeAtlas_SMGA): Amino sugar and nucleotide sugar metabolism
Organism: an organism or community that the file does not name
7 reactions and 7 genes.
The model file names no subsystems; reactions are grouped by the subsystem or pathway that their identifiers have in BiGG, VMH, KEGG or MetaCyc, so a group may be only a fragment of its pathway.

1. UDP N acetyl D glucosamine 2 epimerase, EC 3.2.1.183, 5.1.3.14
   H2O + UDP-N-acetyl-D-glucosamine -> UDP + N-Acetyl-D-mannosamine  (cytosol)
   Genes: Pseudogracilibacillus_sp._MAG_01__testmultiplegenomes.RAST.CDS.1603

2. UDP N acetyl D glucosamine 2 epimerase, EC 5.1.3.14
   UDP-N-acetyl-D-glucosamine <-> UDP-N-acetyl-D-mannosamine  (cytosol)
   Genes: Pseudogracilibacillus_sp._MAG_01__testmultiplegenomes.RAST.CDS.1603

3. Phosphoenolpyruvate UDP N acetyl D glucosamine 1 carboxyvinyl transferase, EC 2.5.1.7
   Phosphoenolpyruvate + UDP-N-acetyl-D-glucosamine -> Phosphate + UDP-N-acetyl-3-O-(1-carboxyvinyl)-D-glucosamine  (cytosol)
   Genes: Pseudogracilibacillus_sp._MAG_01__testmultiplegenomes.RAST.CDS.275 or Pseudogracilibacillus_sp._MAG_01__testmultiplegenomes.RAST.CDS.839 or Pseudogracilibacillus_sp._MAG_01__testmultiplegenomes.RAST.CDS.550

4. UDP N acetylmuramate NADP plus oxidoreductase, EC 1.1.1.158, 1.3.1.98
   NADP+ + UDP-N-acetylmuramate <-> H+ + NADPH + UDP-N-acetyl-3-O-(1-carboxyvinyl)-D-glucosamine  (cytosol)
   Genes: Pseudogracilibacillus_sp._MAG_01__testmultiplegenomes.RAST.CDS.1587

5. D Glucosamine 1 phosphate 1 6 phosphomutase, EC 5.4.2.10
   D-Glucosamine 1-phosphate <-> D-Glucosamine 6-phosphate  (cytosol)
   Genes: Pseudogracilibacillus_sp._MAG_01__testmultiplegenomes.RAST.CDS.1091

6. D glucosamine 6 phosphate aminohydrolase ketol isomerizing, EC 3.5.99.6
   H2O + D-Glucosamine 6-phosphate -> Ammonium + D-Fructose 6-phosphate  (cytosol)
   Genes: Pseudogracilibacillus_sp._MAG_01__testmultiplegenomes.RAST.CDS.898

7. Acetyl CoA D glucosamine 1 phosphate N acetyltransferase, EC 2.3.1.157
   Acetyl-CoA + D-Glucosamine 1-phosphate -> H+ + CoA + N-Acetyl-D-glucosamine 1-phosphate  (cytosol)
   Genes: unknown gene